One subsystem of Path2Models BMID000000141203, a genome-scale metabolic model of Haemophilus somnus (strain 2336): 1 reaction.
The model assigns no subsystems; reactions are grouped by the KEGG pathway of their KEGG reaction, so a group may be only a fragment of its pathway. Arrows are two-way because the pipeline did not curate directions.

1. Protocatechuate:oxygen 3,4-oxidoreductase (decyclizing), EC 1.13.11.3
   2 H(+) + 3-carboxy-cis,cis-muconate(3-) <=> 3,4-dihydroxybenzoate + dioxygen  (intracellular)

Subsystem: Polycyclic aromatic hydrocarbon degradation